One subsystem of AGORA2 Lactobacillus rhamnosus LRHMDP3, a genome-scale metabolic model of Lactobacillus rhamnosus LRHMDP3, version 2.01: 5 reactions and 11 genes.
Reactions are grouped by the subsystem they have in other AGORA2 strains.

1. Aminobutyraldehyde Dehydrogenase, EC 1.2.1.-, 1.2.1.19, 1.2.1.3
   4-Aminobutanal + H2O + NAD+ => 4-Aminobutanoate + 2 H+ + NADH  (cytoplasm)
   Genes: LRHMDP3_RS10070 or WP_005710900.1

2. beta-Alanyl-CoA cmmonia-lyase
   beta-Alanyl-CoA <=> H+ + Ammonium + acryloyl-CoA(4-)  (cytoplasm)
   Genes: LRHMDP3_RS08280 or WP_005717210.1

3. beta-Alanyl-N(pai)-methyl-L-histidine hydrolase
   Anserine + H2O <=> 3-Methylhistidine + beta-alanine  (cytoplasm)
   Genes: LRHMDP3_RS02385

4. N-(D-1-carboxyethyl)-beta-alanine:NAD+ oxidoreductase(beta-alanine-forming)
   beta-Alanopine + H2O + NAD+ <=> beta-alanine + H+ + NADH + Pyruvate  (cytoplasm)
   Genes: WP_005686414.1 or LRHMDP3_RS11740

5. N-Acetyl-beta-alanine amidohydrolase
   H2O + N-Acetyl-beta-alanine <=> Acetate + beta-alanine  (cytoplasm)
   Genes: LRHMDP3_RS02955 or LRHMDP3_RS01955 or WP_005714815.1 or nagA

Subsystem: Beta-alanine metabolism